AGORA2 Streptococcus agalactiae FSL S3 005: Nucleotide salvage pathway
Organism: Streptococcus agalactiae FSL S3 005
4 reactions and 8 genes.

reaction | equation | compartment | EC | gene rule | PMID
ADPT: Adenine Phosphoribosyltransferase | Adenine + 5-Phospho-alpha-D-ribose 1-diphosphate -> AMP + Diphosphate | cytosol | 2.4.2.7, 2.4.2.8 | QOR44_RS06015 [WP_000365343.1] or SAG0046_RS111780 | -
GUAPRT: Guanine Phosphoribosyltransferase | Guanine + 5-Phospho-alpha-D-ribose 1-diphosphate -> GMP + Diphosphate | cytosol | 2.4.2.22, 2.4.2.7, 2.4.2.8 | SAG0046_RS116010 or hpt [WP_000892188.1] | -
HXPRT: Hypoxanthine Phosphoribosyltransferase (Hypoxanthine) | Hypoxanthine + 5-Phospho-alpha-D-ribose 1-diphosphate -> IMP + Diphosphate | cytosol | 2.4.2.8 | SAG0046_RS116010 or hpt [WP_000892188.1] | -
UPPRT: uracil phosphoribosyltransferase | 5-Phospho-alpha-D-ribose 1-diphosphate + uracil -> Diphosphate + UMP | cytosol | 2.4.2.9 | SAG0046_RS120745 and (QOR44_RS02145 [WP_000156042.1] or SAG0046_RS120745 or SAG0046_RS117835 or upp [WP_000514490.1]) | -